One subsystem of Path2Models BMID000000140956, a genome-scale metabolic model of Pseudomonas mendocina (strain NK-01): 29 reactions and 60 genes.
The model assigns no subsystems; reactions are grouped by the KEGG pathway of their KEGG reaction, so a group may be only a fragment of its pathway. Arrows are two-way because the pipeline did not curate directions.

- H(+) + L-glutamine zwitterion + ADP + phosphate <-> NH4(+) + ATP + L-glutamate in the intracellular. L-Glutamate:ammonia ligase (ADP-forming) (EC 6.3.1.2), encoded by MDS_0400 or MDS_0402 or MDS_0762 or MDS_2072 or MDS_4465 or MDS_4695 or MDS_4858 or MDS_0155 or MetaCyc_GIWS_401_MONOMER or MetaCyc_GIWS_403_MONOMER or MetaCyc_GIWS_765_MONOMER or MetaCyc_GIWS_4535_MONOMER or MetaCyc_GIWS_4767_MONOMER or MetaCyc_GIWS_4935_MONOMER.
- H(+) + 2-oxoglutarate + L-glutamine zwitterion + NADPH <-> NADP(+) + 2 L-glutamate in the intracellular. L-Glutamate:NADP+ oxidoreductase (transaminating) (EC 1.4.1.13), encoded by MDS_0587 or MDS_0589 or MDS_3091 or MDS_3198 or MDS_1406 or MDS_1412 or MDS_2894 or MDS_3235 or MetaCyc_GIWS_588_MONOMER or MetaCyc_GIWS_589_MONOMER or MetaCyc_GIWS_1624_MONOMER.
- H(+) + NADH(2-) + 2-oxoglutarate + L-glutamine zwitterion <-> NAD(+) + 2 L-glutamate in the intracellular. L-glutamate:NAD+ oxidoreductase (transaminating) (EC 1.4.1.14), encoded by MDS_0587 or MDS_0589 or MDS_3091 or MDS_3198 or MDS_1406 or MDS_1412 or MDS_2894 or MDS_3235 or MetaCyc_GIWS_588_MONOMER or MetaCyc_GIWS_589_MONOMER.
- H2O + NAD(+) + L-glutamate <-> H(+) + NADH(2-) + NH4(+) + 2-oxoglutarate in the intracellular. L-glutamate:NAD+ oxidoreductase (deaminating) (EC 1.4.1.2, 1.4.1.3, 1.4.1.4), encoded by MDS_3198 or MDS_3091 or MDS_0587 or MDS_0589 or MetaCyc_GIWS_3135_MONOMER or MetaCyc_GIWS_3246_MONOMER.
- H2O + NADP(+) + L-glutamate <-> H(+) + NH4(+) + 2-oxoglutarate + NADPH in the intracellular. L-Glutamate:NADP+ oxidoreductase (deaminating) (EC 1.4.1.13, 1.4.1.2, 1.4.1.3, 1.4.1.4), encoded by MDS_3091 or MDS_0587 or MDS_0589 or MDS_3198 or MetaCyc_GIWS_588_MONOMER or MetaCyc_GIWS_589_MONOMER or MetaCyc_GIWS_1624_MONOMER or MetaCyc_GIWS_3135_MONOMER or MetaCyc_GIWS_3246_MONOMER.
- 2 H(+) + 2 reduced ferredoxin + 2-oxoglutarate + L-glutamine zwitterion <-> 2 oxidized ferredoxin + 2 L-glutamate in the intracellular. L-glutamate:ferredoxin oxidoreductase (transaminating) (EC 1.4.7.1), encoded by MetaCyc_GIWS_588_MONOMER or MetaCyc_GIWS_589_MONOMER.
- nitrite + 2 oxidized ferredoxin + H2O <-> 2 reduced ferredoxin + nitrate in the intracellular. nitrite:ferredoxin oxidoreductase (EC 1.7.7.2), encoded by MDS_2626 or MDS_3258 or MDS_3259 or MetaCyc_GIWS_145_MONOMER or MetaCyc_GIWS_2659_MONOMER or MetaCyc_GIWS_3307_MONOMER or MetaCyc_GIWS_3309_MONOMER.
- 7 H(+) + nitrite + 6 reduced ferredoxin <-> NH4(+) + 6 oxidized ferredoxin + 2 H2O in the intracellular. Ammonia:ferredoxin oxidoreductase (EC 1.7.7.1), encoded by MDS_2624 or MDS_2625.
- 5 H(+) + 3 NADH(2-) + nitrite <-> NH4(+) + 2 H2O + 3 NAD(+) in the intracellular. NIRBD-RXN.c (EC 1.6.6.-, 1.7.1.4), encoded by MDS_2624 or MDS_2625.
- H(+) + NADH(2-) + nitrate <-> nitrite + H2O + NAD(+) in the intracellular. nitrite:NAD+ oxidoreductase (EC 1.17.3.2, 1.7.1.1, 1.7.1.2), encoded by MDS_2626 or MDS_3258 or MDS_3259 or MetaCyc_GIWS_145_MONOMER or MetaCyc_GIWS_3307_MONOMER or MetaCyc_GIWS_3309_MONOMER.
- H2O + dinitrogen oxide + NAD(+) <-> H(+) + NADH(2-) + 2 nitric oxide in the intracellular. nitrous-oxide:NAD+ oxidoreductase (EC 1.7.1.14, 1.7.2.5, 1.7.99.7), encoded by MDS_0132 or MDS_0133.
- H2O + nitric oxide + ferricytochrome c <-> H(+) + nitrite + ferrocytochrome c in the intracellular. nitric-oxide:ferricytochrome-c oxidoreductase (EC 1.7.2.1), encoded by MDS_0146.
- H2O + 2 ferricytochrome c + dinitrogen <-> 2 H(+) + 2 ferrocytochrome c + dinitrogen oxide in the intracellular. nitrogen:ferricytochrome-c oxidoreductase (N2O-forming) (EC 1.7.2.4), encoded by MDS_0139.
- H2O + 2 ferricytochrome c + dinitrogen oxide <-> 2 H(+) + 2 nitric oxide + 2 ferrocytochrome c in the intracellular. nitrous-oxide:ferricytochrome-c oxidoreductase (EC 1.7.2.5), encoded by MDS_0132 or MDS_0133.
- 6 H(+) + nitrite + 6 ferrocytochrome c <-> NH4(+) + 2 H2O + 6 ferricytochrome c in the intracellular. ammonia:ferricytochrome-c oxidoreductase (EC 1.7.2.2), encoded by MDS_2624 or MDS_2625.
- 5 H(+) + nitrite + 3 NADPH <-> NH4(+) + 2 H2O + 3 NADP(+) in the intracellular. Nitrite reductase (NAD(P)H) (EC 1.7.1.4), encoded by MDS_2624 or MDS_2625 or MetaCyc_GIWS_2657_MONOMER or MetaCyc_GIWS_2658_MONOMER.
- H(+) + nitrate + NADPH <-> nitrite + H2O + NADP(+) in the intracellular. nitrite:NADP+ oxidoreductase (EC 1.7.1.1, 1.7.1.2, 1.7.1.3), encoded by MDS_2626 or MDS_3258 or MDS_3259 or MetaCyc_GIWS_145_MONOMER or MetaCyc_GIWS_2659_MONOMER or MetaCyc_GIWS_3307_MONOMER or MetaCyc_GIWS_3309_MONOMER.
- H2O + NADP(+) + dinitrogen oxide <-> H(+) + 2 nitric oxide + NADPH in the intracellular. nitrous-oxide:NADP+ oxidoreductase (EC 1.7.1.14, 1.7.2.5), encoded by MDS_0132 or MDS_0133 or MetaCyc_GIWS_132_MONOMER.
- H2O + nitric oxide + an oxidized azurin <-> H(+) + nitrite + a reduced azurin in the intracellular. nitric-oxide:oxidized azurin oxidoreductase (EC 1.7.2.1), encoded by MDS_0146.
- nitrite + H2O + an oxidized electron acceptor <-> nitrate + AH2 in the intracellular. nitrite:acceptor oxidoreductase (EC 1.7.99.4), encoded by MDS_2626 or MDS_3258 or MDS_3259 or MetaCyc_GIWS_145_MONOMER or MetaCyc_GIWS_3307_MONOMER or MetaCyc_GIWS_3309_MONOMER.
- H(+) + nitrite + H2O + flavin mononucleotide + acetaldehyde <-> FMNH2 + nitroethane + dioxygen in the intracellular. ethylnitronate:oxygen 2-oxidoreductase (nitrite-forming) (EC 1.13.12.16), encoded by MDS_0640 or MDS_4319.
- dinitrogen oxide + dinitrogen <-> hydrogen azide + nitric oxide in the intracellular. R09808 (EC 1.7.1.14), encoded by MDS_0132 or MDS_0133.
- H2O + dinitrogen oxide <-> NH4(+) + nitric oxide in the intracellular. R09809 (EC 1.7.1.14), encoded by MDS_0132 or MDS_0133.
- 3 H(+) + carbamoyl phosphate(2-) + 2 ADP + phosphate <-> CO(2) + NH4(+) + H2O + 2 ATP in the intracellular. Carbon-dioxide:ammonia ligase (ADP-forming,carbamate-phosphorylating) (EC 6.3.4.16), encoded by MDS_1158 or MetaCyc_GIWS_3985_MONOMER or MetaCyc_GIWS_3986_MONOMER.
- H(+) + bicarbonate <-> CO(2) + H2O in the intracellular. carbonate hydro-lyase (carbon-dioxide-forming) (EC 1.6.5.4, 4.2.1.1), encoded by MDS_3994 or MDS_4821 or MetaCyc_GIWS_3784_MONOMER or MetaCyc_GIWS_4054_MONOMER or MetaCyc_GIWS_4898_MONOMER.
- H(+) + CO(2) + carbamate <-> H(+) + isocyanic acid + bicarbonate in the intracellular. Cyanate C-N-lyase (EC 4.2.1.104), encoded by MDS_0593 or MetaCyc_GIWS_594_MONOMER.
- 2 H(+) + carbamate <-> CO(2) + NH4(+) in the intracellular. carbamate hydro-lyase (EC 3.5.1.110, 4.2.1.104), encoded by MetaCyc_GIWS_594_MONOMER.
- 2 H2O + a nitrile <-> NH4(+) + fatty acid anion in the intracellular. Nitrile aminohydrolase (EC 3.5.5.1, 3.5.5.2, 3.5.5.5, 3.5.5.7), encoded by MetaCyc_GIWS_398_MONOMER or MetaCyc_GIWS_956_MONOMER or MetaCyc_GIWS_3280_MONOMER or MetaCyc_GIWS_3615_MONOMER or MetaCyc_GIWS_3811_MONOMER.
- ATP + carbamate <-> carbamoyl phosphate(2-) + ADP in the intracellular. ATP:carbamate phosphotransferase (EC 2.7.2.2, 6.3.4.16), encoded by MDS_1158.

Subsystem: Nitrogen metabolism